autoinducer AI-2 biosynthesis II (Vibrio) in an organism or community that the file does not name
Subsystem of filtered-Reactions.tbl (DriesClose/Validation-PaRMMoSaHN), a genome-scale metabolic model of an organism or community that the file does not name. It holds 5 reactions and 2 genes.

1. S-Adenosyl-L-homocysteine homocysteinylribohydrolase, EC 3.2.2.9
   H2O + S-Adenosyl-homocysteine <-> Adenine + S-Ribosylhomocysteine  (cytosol)
   Genes: MAHDIM_10920

2. Methylthioadenosine methylthioribohydrolase, EC 3.2.2.9, 3.2.2.16
   H2O + 5-Methylthioadenosine <-> Adenine + 5-Methylthio-D-ribose  (cytosol)
   Genes: MAHDIM_10920

3. 5'-deoxyadenosine nuclosidase, EC 3.2.2.9
   H2O + 5'-Deoxyadenosine <-> Adenine + 5'-deoxyribose  (cytosol)
   Genes: MAHDIM_10920

4. S-(5-deoxy-D-ribos-5-yl)-L-homocysteine homocysteine-lyase, EC 4.4.1.21, 3.13.1.2
   H2O + S-Ribosylhomocysteine <-> D-Ribose + Homocysteine  (cytosol)
   Genes: MAHDIM_01955

5. S-ribosylhomocysteine lyase, EC 4.4.1.21, 3.13.1.2
   S-Ribosylhomocysteine <-> Homocysteine + 4-5-dihydroxy-2-3-pentanedione  (cytosol)
   Genes: MAHDIM_01955